Pseudoalteromonas haloplanktis TAC125 (ModelSEED/ProjectNotebooks): Terpenoid backbone biosynthesis
Organism: Pseudoalteromonas translucida TAC125
12 reactions and 7 genes.
The model file names no subsystems; reactions are grouped by the subsystem or pathway that their identifiers have in BiGG, VMH, KEGG or MetaCyc, so a group may be only a fragment of its pathway.

1. dimethyallyl diphosphate:NADP+ oxidoreductase (rxn04996), EC 1.17.1.2
   H+ + 1-Hydroxy-2-methyl-2-butenyl 4-diphosphate + NADPH → NADP + DMAPP + H2O  (cytosol)
   Genes: peg_1359

2. Dimethylallyl-diphosphate:isopentenyl-diphosphate (rxn01213), EC 2.5.1.1
   DMAPP + Isopentenyldiphosphate → PPi + Geranyldiphosphate  (cytosol)
   Genes: peg_2432

3. Geranyl-diphosphate:isopentenyl-diphosphate geranyltrans-transferase (rxn01466), EC 2.5.1.10
   Isopentenyldiphosphate + Geranyldiphosphate → Farnesyldiphosphate + PPi  (cytosol)
   Genes: peg_2432

4. trans,trans-Farnesyl-diphosphate:isopentenyl-diphosphate (rxn01486), EC 2.5.1.29
   Farnesyldiphosphate + Isopentenyldiphosphate → Geranylgeranyl diphosphate + PPi  (cytosol)
   Genes: peg_2432

5. isopentenyl-diphosphate:NAD(P)+ oxidoreductase (rxn04113), EC 1.17.1.2
   H+ + 1-Hydroxy-2-methyl-2-butenyl 4-diphosphate + NADPH → NADP + H2O + Isopentenyldiphosphate  (cytosol)
   Genes: peg_1359

6. di-trans,poly-cis-Decaprenyl-diphosphate:isopentenyl-diphosphate (rxn04308), EC 2.5.1.31
   trans,trans,cis-Geranylgeranyl diphosphate + 7 Isopentenyldiphosphate → 7 PPi + Bactoprenyl diphosphate  (cytosol)
   Genes: peg_1216

7. 1-hydroxy-2-methyl-2-(E)-butenyl 4-diphosphate reductase (ipdp) (rxn08756), EC 1.17.1.2
   H+ + 1-Hydroxy-2-methyl-2-butenyl 4-diphosphate + NADH → NAD + H2O + Isopentenyldiphosphate  (cytosol)
   Genes: peg_1359

8. 1-Deoxy-D-xylulose-5-phosphate isomeroreductase (rxn03958), EC 1.1.1.267
   NADP + 2-C-methyl-D-erythritol4-phosphate ⇌ H+ + NADPH + 1-deoxy-D-xylulose5-phosphate  (cytosol)
   Genes: peg_1214

9. 1-hydroxy-2-methyl-2-(E)-butenyl 4-diphosphate reductase (dmpp) (rxn08352), EC 1.17.1.2
   H+ + 1-Hydroxy-2-methyl-2-butenyl 4-diphosphate + NADH → NAD + DMAPP + H2O  (cytosol)
   Genes: peg_1359

10. CTP: 2-C-Methyl-D-erythritol 4-phosphate cytidylyltransferase (rxn03907), EC 2.7.7.60
   2-C-methyl-D-erythritol4-phosphate + CTP ⇌ 4--cytidine5-diphospho-2-C-methyl-D-erythritol + PPi  (cytosol)
   Genes: peg_654

11. ATP: 4-(Cytidine 5'-diphospho)-2-C-methyl-D-erythritol (rxn03908), EC 2.7.1.148
   ATP + 4--cytidine5-diphospho-2-C-methyl-D-erythritol ⇌ ADP + 2-phospho-4--cytidine5-diphospho-2-C-methyl-D-erythritol  (cytosol)
   Genes: peg_905

12. 2-Phospho-4-(cytidine 5'-diphospho)-2-C-methyl-D-erythritol (rxn03910), EC 4.6.1.12
   2-phospho-4--cytidine5-diphospho-2-C-methyl-D-erythritol ⇌ 2-C-methyl-D-erythritol2-4-cyclodiphosphate + CMP  (cytosol)
   Genes: GAP

Genes: peg_1359, peg_2432, peg_1216, peg_1214, peg_905, peg_654, GAP